AGORA2 Aeromonas hydrophila ML09 119: Flavonoid, isoflavonoid, and polyphenol metabolism
Organism: Aeromonas hydrophila ML09 119
22 reactions and 18 genes.

1. S-Adenosyl-L-methionine:zymosterol C-methyltransferase
   S-Adenosyl-L-methionine + zymosterol <=> S-Adenosyl-L-homocysteine + Fecosterol + H+  (cytosol)
   Genes: WP_016349419.1 or AHML_RS03490

2. S-Adenosyl-L-methionine: Cycloartenol Methyltransferase
   S-Adenosyl-L-methionine + Cycloartenol <=> 24-Methylenecycloartanol + S-Adenosyl-L-homocysteine + H+  (cytosol)
   Genes: AHML_RS03490 or WP_016349419.1

3. S-Adenosyl-L-methionine:cytochrome-c-L-lysine N6-methyltransferase
   Protein N6,N6-dimethyl-L-lysine + S-Adenosyl-L-methionine <=> Protein N6,N6,N6-trimethyl-L-lysine + S-Adenosyl-L-homocysteine  (cytosol)
   Genes: AHML_RS11305

4. S-Adenosyl-L-methionine:calmodulin-L-lysine N6-methyltransferase
   S-Adenosyl-L-methionine + Calmodulin L-lysine <=> S-Adenosyl-L-homocysteine + Calmodulin N6-methyl-L-lysine + H+  (cytosol)
   Genes: AHML_RS11305

5. S-adenosyl-L-methionine:16-methoxy-2,3-dihydro-3-hydroxytabersonine N-methyltransferase
   16-Methoxy-2,3-dihydro-3-hydroxytabersonine + S-Adenosyl-L-methionine <=> S-Adenosyl-L-homocysteine + Deacetoxyvindoline + H+  (cytosol)
   Genes: WP_011707281.1 or AHML_RS18775

6. S-Adenosyl-L-methionine:5,7,4-trihydroxyflavone 4-O-methyltransferase
   S-Adenosyl-L-methionine + Apigenin <=> Acacetin + S-Adenosyl-L-homocysteine + H+  (cytosol)
   Genes: WP_016349821.1

7. hydroxycinnamoyl-CoA:anthocyanidin 3,5-diglucoside 5-O-glucoside-6-O-hydroxycinnamoyltransferase
   Caffeoyl-CoA + Pelargonidin 3,5-di-beta-D-glucoside <=> CoA + H+ + Pelargonidin 3-glucoside 5-caffeoylglucoside  (cytosol)
   Genes: AHML_RS22390

8. hydroxycinnamoyl-CoA:anthocyanidin 3,5-diglucoside 5-O-glucoside-6-O-hydroxycinnamoyltransferase
   Caffeoyl-CoA + Delphinidin 3,5-diglucoside <=> CoA + Delphinidin 3-glucoside 5-caffoyl-glucoside + H+  (cytosol)
   Genes: AHML_RS22390

9. hydroxycinnamoyl-CoA:anthocyanidin 3,5-diglucoside 5-O-glucoside-6-O-hydroxycinnamoyltransferase
   4-coumaroyl-CoA(4-) + Pelargonidin 3,5-di-beta-D-glucoside <=> Pelargonidin 3-O-beta-D-glucoside 5-O-(6-coumaroyl-beta-D-glucoside) + CoA  (cytosol)
   Genes: AHML_RS22390

10. hydroxycinnamoyl-CoA:anthocyanidin 3,5-diglucoside 5-O-glucoside-6-O-hydroxycinnamoyltransferase
   4-coumaroyl-CoA(4-) + Delphinidin 3,5-diglucoside <=> Delphinidin 3-O-beta-D-glucoside 5-O-(6-coumaroyl-beta-D-glucoside) + CoA  (cytosol)
   Genes: AHML_RS22390

11. hydroxycinnamoyl-CoA:anthocyanidin 3,5-diglucoside 5-O-glucoside-6-O-hydroxycinnamoyltransferase
   Caffeoyl-CoA + Cyanin <=> Cyanidin 3-glucoside 5-caffeoylglucoside + CoA + H+  (cytosol)
   Genes: AHML_RS22390

12. hydroxycinnamoyl-CoA:anthocyanidin 3,5-diglucoside 5-O-glucoside-6-O-hydroxycinnamoyltransferase
   4-coumaroyl-CoA(4-) + Cyanin <=> Cyanidin 3-O-beta-D-glucoside 5-O-(6-coumaroyl-beta-D-glucoside) + CoA  (cytosol)
   Genes: AHML_RS22390

13. Kievitone-hydrate hydro-lyase
   Kievitone hydrate <=> H2O + Kievitone  (cytosol)
   Genes: AHML_RS20555

14. Malonyl-CoA:anthranilate N-malonyltransferase
   anthranilate + Malonyl-CoA <=> CoA + N-Malonylanthranilate  (cytosol)
   Genes: AHML_RS06260 or WP_005303473.1

15. (R)-mandelate:NAD+ 2-oxidoreductase
   NAD+ + (R)-Mandelate <=> Benzoylformate + H+ + NADH  (cytosol)
   Genes: AHML_RS10520 or AHML_RS14215 or WP_016350519.1 or WP_016351142.1

16. (R)-(+)-Citronellal:NAD+ Oxidoreductase
   H2O + NAD+ + (R)-(+)-Citronellal <=> Citronellate + 2 H+ + NADH  (cytosol)
   Genes: AHML_RS10520 or WP_016351142.1 or AHML_RS14215 or WP_016350519.1

17. (S)-(-)-Citronellal:NAD+ Oxidoreductase
   H2O + NAD+ + (S)-3,7-Dimethyloct-6-enal <=> Citronellate + 2 H+ + NADH  (cytosol)
   Genes: WP_016350519.1 or AHML_RS14215 or WP_016351142.1 or AHML_RS10520

18. (S)-Tetrahydroberberine:oxigen oxidoreductase
   H+ + 2 O2 + (S)-Tetrahydroberberine => Berberine + 2 Hydrogen peroxide  (cytosol)
   Genes: WP_016350684.1

19. (S)-Tetrahydrocolumbamine:oxigen oxidoreductase
   H+ + Isocorypalmine + 2 O2 => Columbamine + 2 Hydrogen peroxide  (cytosol)
   Genes: WP_016350684.1

20. UDPglucose:gibberellin 2-O-beta-D-glucosyltransferase
   Gibberellin 3 + UDPglucose <=> Gibberellin 2-O-beta-D-glucoside + H+ + UDP  (cytosol)
   Genes: AHML_RS03465

21. violaxanthin-neoxanthin isomerase (epoxide-opening)
   Violaxanthin <=> Neoxanthin  (cytosol)
   Genes: AHML_RS11160 or WP_016350630.1

22. violaxanthin-neoxanthin isomerase (epoxide-opening)
   9-cis-Neoxanthin <=> 9-cis-Violaxanthin  (cytosol)
   Genes: AHML_RS11160 or WP_016350630.1